Pathway: Galactose metabolism - Anoxybacillus sp. B7M1
KEGG pathway anl00052
Organism: Anoxybacillus sp. B7M1 (Prokaryotes > Bacteria > Bacilli > Anoxybacillus)
The steps and any description are KEGG's general ones. This genome's genes are matched to them by orthology.
Class: Metabolism > Carbohydrate metabolism

## Galactose degradation, Leloir pathway, galactose => alpha-D-glucose-1P (module M00632, complete in this genome)
1. D-Galactose <=> alpha-D-Galactose (R10619, EC 5.1.3.3). Catalysed by aldose 1-epimerase: GFC29_677.
2. alpha-D-Galactose => alpha-D-Galactose 1-phosphate. ATP + alpha-D-Galactose <=> ADP + alpha-D-Galactose 1-phosphate (R01092, EC 2.7.1.6). Catalysed by galactokinase: galK (GFC29_1424).
3. alpha-D-Galactose 1-phosphate + UDP-glucose <=> UDP-alpha-D-galactose + D-Glucose 1-phosphate. UDP-glucose + alpha-D-Galactose 1-phosphate <=> D-Glucose 1-phosphate + UDP-alpha-D-galactose (R00955, EC 2.7.7.12). Catalysed by UDPglucose--hexose-1-phosphate uridylyltransferase: galT (GFC29_1422).
4. UDP-alpha-D-galactose <=> UDP-glucose. UDP-glucose <=> UDP-alpha-D-galactose (R00291, EC 5.1.3.2). Catalysed by UDP-glucose 4-epimerase: galE (GFC29_1423).

## Further reactions
D-Tagatose 6-phosphate <=> D-Tagatose 1,6-bisphosphate. D-Tagatose 6-phosphate + ATP <=> D-Tagatose 1,6-bisphosphate + ADP (R03236, EC 2.7.1.11). Catalysed by 6-phosphofructokinase 1: pfkA (GFC29_2023).
D-Tagatose 6-phosphate <=> D-Tagatose 1,6-bisphosphate. CTP + D-Tagatose 6-phosphate <=> CDP + D-Tagatose 1,6-bisphosphate (R03237, EC 2.7.1.11). Catalysed by 6-phosphofructokinase 1: pfkA.
D-Tagatose 6-phosphate <=> D-Tagatose 1,6-bisphosphate. UTP + D-Tagatose 6-phosphate <=> UDP + D-Tagatose 1,6-bisphosphate (R03238, EC 2.7.1.11). Catalysed by 6-phosphofructokinase 1: pfkA.
D-Tagatose 6-phosphate <=> D-Tagatose 1,6-bisphosphate. ITP + D-Tagatose 6-phosphate <=> IDP + D-Tagatose 1,6-bisphosphate (R03239, EC 2.7.1.11). Catalysed by 6-phosphofructokinase 1: pfkA.
Galactitol => Galactitol 1-phosphate. Galactitol + Protein N(pi)-phospho-L-histidine <=> Galactitol 1-phosphate + Protein histidine (R05570, EC 2.7.1.200). Catalysed by galactitol PTS system EIIA component: GFC29_19; galactitol PTS system EIIB component: GFC29_20; galactitol PTS system EIIC component: GFC29_21.
alpha-D-Glucose <=> alpha-D-Glucose 6-phosphate. ATP + alpha-D-Glucose <=> ADP + alpha-D-Glucose 6-phosphate (R01786, EC 2.7.1.2). Catalysed by glucokinase: glcK (GFC29_1709).
alpha-D-Galactosyl-(1->3)-1D-myo-inositol <=> D-Galactose + myo-Inositol. alpha-D-Galactosyl-(1->3)-1D-myo-inositol + H2O <=> myo-Inositol + D-Galactose (R01194, EC 3.2.1.22). Catalysed by alpha-galactosidase: GFC29_1426.
Raffinose => Sucrose. Raffinose + H2O <=> D-Galactose + Sucrose (R01103, EC 3.2.1.22). Catalysed by alpha-galactosidase: GFC29_1426.
Sucrose => D-Glucose + D-Fructose. Sucrose + H2O <=> D-Fructose + D-Glucose (R00801, EC 3.2.1.10, 3.2.1.20). Catalysed by oligo-1,6-glucosidase: malL (GFC29_3457), malL (GFC29_2676); alpha-glucosidase: gsj (GFC29_3492), GFC29_3585.
Melibiose => D-Galactose + D-Glucose. Melibiose + H2O <=> D-Galactose + D-Glucose (R01101, EC 3.2.1.22). Catalysed by alpha-galactosidase: GFC29_1426.
Stachyose => D-Galactose + Raffinose. Stachyose + H2O <=> Raffinose + D-Galactose (R03634, EC 3.2.1.22). Catalysed by alpha-galactosidase: GFC29_1426.
D-Gal alpha 1->6D-Gal alpha 1->6D-Glucose => Melibiose + D-Galactose. D-Gal alpha 1->6D-Gal alpha 1->6D-Glucose + H2O <=> D-Galactose + Melibiose (R05549, EC 3.2.1.22). Catalysed by alpha-galactosidase: GFC29_1426.
D-Glucose 1-phosphate <=> UDP-glucose. UTP + D-Glucose 1-phosphate <=> Diphosphate + UDP-glucose (R00289, EC 2.7.7.9). Catalysed by UTP--glucose-1-phosphate uridylyltransferase: galU (GFC29_3199).
D-Glucose 1-phosphate <=> alpha-D-Glucose 6-phosphate (R00959, EC 5.4.2.2). Catalysed by phosphoglucomutase: pgcA (GFC29_3459).
3-beta-D-Galactosyl-sn-glycerol <=> Glycerol + D-Galactose. 3-beta-D-Galactosyl-sn-glycerol + H2O <=> D-Galactose + Glycerol (R01104, EC 3.2.1.22). Catalysed by alpha-galactosidase: GFC29_1426.
Epimelibiose <=> D-Mannose + D-Galactose. Epimelibiose + H2O <=> D-Mannose + D-Galactose (R01329, EC 3.2.1.22). Catalysed by alpha-galactosidase: GFC29_1426.
Melibiitol <=> D-Sorbitol + D-Galactose. Melibiitol + H2O <=> D-Sorbitol + D-Galactose (R02926, EC 3.2.1.22). Catalysed by alpha-galactosidase: GFC29_1426.

## Modules complete in this genome
Galactose degradation, Leloir pathway, galactose => alpha-D-glucose-1P (M00632)
UDP-Gal biosynthesis, Gal => UDP-Gal (M00554)
